modelKMX_hLF (edkerk/pcSecYeastSpecies): Reactions with no subsystem (part 61 of 113)
Organism: an organism or community that the file does not name
17128 reactions and 738 genes.

- KLMA 20833 peptide => KLMA 20833 translocate 1 in the cytoplasm. KLMA_20833 signal peptide recognition, no gene assigned.
- KLMA 20833 translocate 1 => KLMA 20833 translocate 2 in the cytoplasm. KLMA_20833 signal peptide recognition, no gene assigned.
- 2 H2O + 2 GTP + KLMA 20833 translocate 2 => H+ + 2 phosphate + 2 GDP + KLMA 20833 translocate 3 in the cytoplasm. Biding of KLMA_20833-SRPC-SRC to the translocator SEC61C SRCPC and SRC dissociation, no gene assigned.
- 2 H2O + 2 GTP + KLMA 20833 translocate 2 => H+ + 2 phosphate + 2 GDP + KLMA 20833 translocate 3 in the cytoplasm. Biding of KLMA_20833-SRPC-SRC to the translocator SEC61C alternative SRCPC and SRC dissociation, no gene assigned.
- KLMA 20834 peptide => KLMA 20834 folding in the cytoplasm. KLMA_20834 folding into c, no gene assigned.
- KLMA 20834 folding => KLMA 20834 misfolding in the cytoplasm. KLMA_20834 Misfolding, no gene assigned.
- KLMA 20834 misfolding => KLMA 20834 subunit in the cytoplasm. KLMA_20834 Misfolding, no gene assigned.
- 718 ATP + 718 H2O + KLMA 20834 subunit => 718 H+ + 718 ADP + 718 phosphate + 39 L-glycine + 40 L-serine + 35 L-glutamate + 17 L-glutamine + 36 L-aspartate + 34 L-alanine + 19 L-asparagine + 12 L-arginine + 33 L-threonine + 7 L-cysteine + 4 L-tryptophan + 13 L-methionine + 53 L-leucine + 28 L-valine + 46 L-isoleucine + 38 L-lysine + 45 L-proline + 10 L-histidine + 24 L-phenylalanine + 21 L-tyrosine in the cytoplasm. r_KLMA_20834_subunit_degradation, no gene assigned.
- KLMA 30001 peptide => KLMA 30001 translocate 1 in the cytoplasm. KLMA_30001 signal peptide recognition, no gene assigned.
- KLMA 30001 translocate 1 => KLMA 30001 translocate 2 in the cytoplasm. KLMA_30001 signal peptide recognition, no gene assigned.
- 2 H2O + 2 GTP + KLMA 30001 translocate 2 => H+ + 2 phosphate + 2 GDP + KLMA 30001 translocate 3 in the cytoplasm. Biding of KLMA_30001-SRPC-SRC to the translocator SEC61C SRCPC and SRC dissociation, no gene assigned.
- 2 H2O + 2 GTP + KLMA 30001 translocate 2 => H+ + 2 phosphate + 2 GDP + KLMA 30001 translocate 3 in the cytoplasm. Biding of KLMA_30001-SRPC-SRC to the translocator SEC61C alternative SRCPC and SRC dissociation, no gene assigned.
- KLMA 30009 peptide => KLMA 30009 folding in the cytoplasm. KLMA_30009 folding into c, no gene assigned.
- KLMA 30009 folding => KLMA 30009 misfolding in the cytoplasm. KLMA_30009 Misfolding, no gene assigned.
- KLMA 30009 misfolding => KLMA 30009 subunit in the cytoplasm. KLMA_30009 Misfolding, no gene assigned.
- 1332 ATP + 1332 H2O + KLMA 30009 subunit => 1332 H+ + 1332 ADP + 1332 phosphate + 68 L-glycine + 62 L-serine + 82 L-glutamate + 28 L-glutamine + 75 L-aspartate + 49 L-alanine + 58 L-asparagine + 34 L-arginine + 49 L-threonine + 7 L-cysteine + 19 L-tryptophan + 10 L-methionine + 75 L-leucine + 74 L-valine + 54 L-isoleucine + 82 L-lysine + 51 L-proline + 37 L-histidine + 58 L-phenylalanine + 54 L-tyrosine in the cytoplasm. r_KLMA_30009_subunit_degradation, no gene assigned.
- KLMA 30010 peptide => KLMA 30010 translocate 1 in the cytoplasm. KLMA_30010_Post_translation_PSTA_sec_RAC_complex, no gene assigned.
- ATP + H2O + KLMA 30010 translocate 1 => H+ + ADP + phosphate + KLMA 30010 translocate 2 in the cytoplasm. KLMA_30010_Post_translation_PSTA_sec_Ssa1_Ydj1_Snl1_complex, no gene assigned.
- KLMA 30010 translocate 2 => KLMA 30010 translocate 3 in the cytoplasm. KLMA_30010_Post_translation_PSTA_sec_SEC61SEC63C_complex, no gene assigned.
- KLMA 30011 peptide => KLMA 30011 folding in the cytoplasm. KLMA_30011 folding into c, no gene assigned.
- KLMA 30011 folding => KLMA 30011 misfolding in the cytoplasm. KLMA_30011 Misfolding, no gene assigned.
- KLMA 30011 misfolding => KLMA 30011 subunit in the cytoplasm. KLMA_30011 Misfolding, no gene assigned.
- 1098 ATP + 1098 H2O + KLMA 30011 subunit => 1098 H+ + 1098 ADP + 1098 phosphate + 73 L-glycine + 60 L-serine + 66 L-glutamate + 20 L-glutamine + 54 L-aspartate + 55 L-alanine + 48 L-asparagine + 31 L-arginine + 41 L-threonine + 5 L-cysteine + 11 L-tryptophan + 12 L-methionine + 72 L-leucine + 69 L-valine + 45 L-isoleucine + 68 L-lysine + 32 L-proline + 13 L-histidine + 41 L-phenylalanine + 30 L-tyrosine in the cytoplasm. r_KLMA_30011_subunit_degradation, no gene assigned.
- KLMA 30016 peptide => KLMA 30016 folding in the cytoplasm. KLMA_30016 folding into c, no gene assigned.
- KLMA 30016 folding => KLMA 30016 misfolding in the cytoplasm. KLMA_30016 Misfolding, no gene assigned.
- KLMA 30016 misfolding => KLMA 30016 subunit in the cytoplasm. KLMA_30016 Misfolding, no gene assigned.
- 401 ATP + 401 H2O + KLMA 30016 subunit => 401 H+ + 401 ADP + 401 phosphate + 19 L-glycine + 19 L-serine + 19 L-glutamate + 10 L-glutamine + 20 L-aspartate + 22 L-alanine + 19 L-asparagine + 10 L-arginine + 23 L-threonine + L-cysteine + 6 L-tryptophan + 3 L-methionine + 28 L-leucine + 18 L-valine + 25 L-isoleucine + 26 L-lysine + 19 L-proline + 5 L-histidine + 9 L-phenylalanine + 9 L-tyrosine in the cytoplasm. r_KLMA_30016_subunit_degradation, no gene assigned.
- KLMA 30017 peptide => KLMA 30017 translocate 1 in the cytoplasm. KLMA_30017_Post_translation_PSTA_sec_RAC_complex, no gene assigned.
- ATP + H2O + KLMA 30017 translocate 1 => H+ + ADP + phosphate + KLMA 30017 translocate 2 in the cytoplasm. KLMA_30017_Post_translation_PSTA_sec_Ssa1_Ydj1_Snl1_complex, no gene assigned.
- KLMA 30017 translocate 2 => KLMA 30017 translocate 3 in the cytoplasm. KLMA_30017_Post_translation_PSTA_sec_SEC61SEC63C_complex, no gene assigned.
- KLMA 30018 peptide => KLMA 30018 folding in the cytoplasm. KLMA_30018 folding into c, no gene assigned.
- KLMA 30018 folding => KLMA 30018 misfolding in the cytoplasm. KLMA_30018 Misfolding, no gene assigned.
- KLMA 30018 misfolding => KLMA 30018 subunit in the cytoplasm. KLMA_30018 Misfolding, no gene assigned.
- 443 ATP + 443 H2O + KLMA 30018 subunit => 443 H+ + 443 ADP + 443 phosphate + 17 L-glycine + 18 L-serine + 24 L-glutamate + 13 L-glutamine + 22 L-aspartate + 28 L-alanine + 19 L-asparagine + 9 L-arginine + 24 L-threonine + 2 L-cysteine + 3 L-tryptophan + 3 L-methionine + 33 L-leucine + 28 L-valine + 19 L-isoleucine + 30 L-lysine + 11 L-proline + 8 L-histidine + 18 L-phenylalanine + 13 L-tyrosine in the cytoplasm. r_KLMA_30018_subunit_degradation, no gene assigned.
- KLMA 30019 peptide => KLMA 30019 translocate 1 in the cytoplasm. KLMA_30019 signal peptide recognition, no gene assigned.
- KLMA 30019 translocate 1 => KLMA 30019 translocate 2 in the cytoplasm. KLMA_30019 signal peptide recognition, no gene assigned.
- 2 H2O + 2 GTP + KLMA 30019 translocate 2 => H+ + 2 phosphate + 2 GDP + KLMA 30019 translocate 3 in the cytoplasm. Biding of KLMA_30019-SRPC-SRC to the translocator SEC61C SRCPC and SRC dissociation, no gene assigned.
- 2 H2O + 2 GTP + KLMA 30019 translocate 2 => H+ + 2 phosphate + 2 GDP + KLMA 30019 translocate 3 in the cytoplasm. Biding of KLMA_30019-SRPC-SRC to the translocator SEC61C alternative SRCPC and SRC dissociation, no gene assigned.
- KLMA 30024 peptide => KLMA 30024 folding in the cytoplasm. KLMA_30024 folding into c, no gene assigned.
- KLMA 30024 folding => KLMA 30024 misfolding in the cytoplasm. KLMA_30024 Misfolding, no gene assigned.
- KLMA 30024 misfolding => KLMA 30024 subunit in the cytoplasm. KLMA_30024 Misfolding, no gene assigned.
- 513 ATP + 513 H2O + KLMA 30024 subunit => 513 H+ + 513 ADP + 513 phosphate + 22 L-glycine + 24 L-serine + 27 L-glutamate + 18 L-glutamine + 20 L-aspartate + 33 L-alanine + 16 L-asparagine + 4 L-arginine + 21 L-threonine + 3 L-cysteine + 4 L-tryptophan + 13 L-methionine + 39 L-leucine + 31 L-valine + 25 L-isoleucine + 36 L-lysine + 20 L-proline + 13 L-histidine + 12 L-phenylalanine + 15 L-tyrosine in the cytoplasm. r_KLMA_30024_subunit_degradation, no gene assigned.
- KLMA 30028 peptide => KLMA 30028 translocate 1 in the cytoplasm. KLMA_30028 signal peptide recognition, no gene assigned.
- KLMA 30028 translocate 1 => KLMA 30028 translocate 2 in the cytoplasm. KLMA_30028 signal peptide recognition, no gene assigned.
- 2 H2O + 2 GTP + KLMA 30028 translocate 2 => H+ + 2 phosphate + 2 GDP + KLMA 30028 translocate 3 in the cytoplasm. Biding of KLMA_30028-SRPC-SRC to the translocator SEC61C SRCPC and SRC dissociation, no gene assigned.
- 2 H2O + 2 GTP + KLMA 30028 translocate 2 => H+ + 2 phosphate + 2 GDP + KLMA 30028 translocate 3 in the cytoplasm. Biding of KLMA_30028-SRPC-SRC to the translocator SEC61C alternative SRCPC and SRC dissociation, no gene assigned.
- KLMA 30029 peptide => KLMA 30029 folding in the cytoplasm. KLMA_30029 folding into c, no gene assigned.
- KLMA 30029 folding => KLMA 30029 misfolding in the cytoplasm. KLMA_30029 Misfolding, no gene assigned.
- KLMA 30029 misfolding => KLMA 30029 subunit in the cytoplasm. KLMA_30029 Misfolding, no gene assigned.
- 639 ATP + 639 H2O + KLMA 30029 subunit => 639 H+ + 639 ADP + 639 phosphate + 38 L-glycine + 35 L-serine + 38 L-glutamate + 20 L-glutamine + 25 L-aspartate + 37 L-alanine + 18 L-asparagine + 24 L-arginine + 26 L-threonine + 6 L-cysteine + 3 L-tryptophan + 9 L-methionine + 45 L-leucine + 49 L-valine + 30 L-isoleucine + 30 L-lysine + 16 L-proline + 11 L-histidine + 17 L-phenylalanine + 16 L-tyrosine in the cytoplasm. r_KLMA_30029_subunit_degradation, no gene assigned.
- KLMA 30031 peptide => KLMA 30031 translocate 1 in the cytoplasm. KLMA_30031 signal peptide recognition, no gene assigned.
- KLMA 30031 translocate 1 => KLMA 30031 translocate 2 in the cytoplasm. KLMA_30031 signal peptide recognition, no gene assigned.
- 2 H2O + 2 GTP + KLMA 30031 translocate 2 => H+ + 2 phosphate + 2 GDP + KLMA 30031 translocate 3 in the cytoplasm. Biding of KLMA_30031-SRPC-SRC to the translocator SEC61C SRCPC and SRC dissociation, no gene assigned.
- 2 H2O + 2 GTP + KLMA 30031 translocate 2 => H+ + 2 phosphate + 2 GDP + KLMA 30031 translocate 3 in the cytoplasm. Biding of KLMA_30031-SRPC-SRC to the translocator SEC61C alternative SRCPC and SRC dissociation, no gene assigned.
- KLMA 30034 peptide => KLMA 30034 translocate 1 in the cytoplasm. KLMA_30034 signal peptide recognition, no gene assigned.
- KLMA 30034 translocate 1 => KLMA 30034 translocate 2 in the cytoplasm. KLMA_30034 signal peptide recognition, no gene assigned.
- 2 H2O + 2 GTP + KLMA 30034 translocate 2 => H+ + 2 phosphate + 2 GDP + KLMA 30034 translocate 3 in the cytoplasm. Biding of KLMA_30034-SRPC-SRC to the translocator SEC61C SRCPC and SRC dissociation, no gene assigned.
- 2 H2O + 2 GTP + KLMA 30034 translocate 2 => H+ + 2 phosphate + 2 GDP + KLMA 30034 translocate 3 in the cytoplasm. Biding of KLMA_30034-SRPC-SRC to the translocator SEC61C alternative SRCPC and SRC dissociation, no gene assigned.
- KLMA 30035 peptide => KLMA 30035 translocate 1 in the cytoplasm. KLMA_30035 signal peptide recognition, no gene assigned.
- KLMA 30035 translocate 1 => KLMA 30035 translocate 2 in the cytoplasm. KLMA_30035 signal peptide recognition, no gene assigned.
- 2 H2O + 2 GTP + KLMA 30035 translocate 2 => H+ + 2 phosphate + 2 GDP + KLMA 30035 translocate 3 in the cytoplasm. Biding of KLMA_30035-SRPC-SRC to the translocator SEC61C SRCPC and SRC dissociation, no gene assigned.
- 2 H2O + 2 GTP + KLMA 30035 translocate 2 => H+ + 2 phosphate + 2 GDP + KLMA 30035 translocate 3 in the cytoplasm. Biding of KLMA_30035-SRPC-SRC to the translocator SEC61C alternative SRCPC and SRC dissociation, no gene assigned.
- KLMA 30042 peptide => KLMA 30042 folding in the cytoplasm. KLMA_30042 folding into c, no gene assigned.
- KLMA 30042 folding => KLMA 30042 misfolding in the cytoplasm. KLMA_30042 Misfolding, no gene assigned.
- KLMA 30042 misfolding => KLMA 30042 subunit in the cytoplasm. KLMA_30042 Misfolding, no gene assigned.
- 252 ATP + 252 H2O + KLMA 30042 subunit => 252 H+ + 252 ADP + 252 phosphate + 18 L-glycine + 7 L-serine + 15 L-glutamate + 11 L-glutamine + 13 L-aspartate + 14 L-alanine + 9 L-asparagine + 6 L-arginine + 10 L-threonine + L-cysteine + 2 L-tryptophan + 5 L-methionine + 15 L-leucine + 11 L-valine + 9 L-isoleucine + 16 L-lysine + 10 L-proline + 6 L-histidine + 11 L-phenylalanine + 6 L-tyrosine in the cytoplasm. r_KLMA_30042_subunit_degradation, no gene assigned.
- KLMA 30047 peptide => KLMA 30047 folding in the cytoplasm. KLMA_30047 folding into c, no gene assigned.
- KLMA 30047 folding => KLMA 30047 misfolding in the cytoplasm. KLMA_30047 Misfolding, no gene assigned.
- KLMA 30047 misfolding => KLMA 30047 subunit in the cytoplasm. KLMA_30047 Misfolding, no gene assigned.
- 676 ATP + 676 H2O + KLMA 30047 subunit => 676 H+ + 676 ADP + 676 phosphate + 30 L-glycine + 39 L-serine + 37 L-glutamate + 34 L-glutamine + 27 L-aspartate + 36 L-alanine + 16 L-asparagine + 16 L-arginine + 39 L-threonine + 11 L-cysteine + 6 L-tryptophan + 13 L-methionine + 48 L-leucine + 40 L-valine + 32 L-isoleucine + 30 L-lysine + 15 L-proline + 17 L-histidine + 12 L-phenylalanine + 23 L-tyrosine in the cytoplasm. r_KLMA_30047_subunit_degradation, no gene assigned.
- KLMA 30063 peptide => KLMA 30063 translocate 1 in the cytoplasm. KLMA_30063 signal peptide recognition, no gene assigned.
- KLMA 30063 translocate 1 => KLMA 30063 translocate 2 in the cytoplasm. KLMA_30063 signal peptide recognition, no gene assigned.
- 2 H2O + 2 GTP + KLMA 30063 translocate 2 => H+ + 2 phosphate + 2 GDP + KLMA 30063 translocate 3 in the cytoplasm. Biding of KLMA_30063-SRPC-SRC to the translocator SEC61C SRCPC and SRC dissociation, no gene assigned.
- 2 H2O + 2 GTP + KLMA 30063 translocate 2 => H+ + 2 phosphate + 2 GDP + KLMA 30063 translocate 3 in the cytoplasm. Biding of KLMA_30063-SRPC-SRC to the translocator SEC61C alternative SRCPC and SRC dissociation, no gene assigned.
- KLMA 30070 peptide => KLMA 30070 folding in the cytoplasm. KLMA_30070 folding into c, no gene assigned.
- KLMA 30070 folding => KLMA 30070 misfolding in the cytoplasm. KLMA_30070 Misfolding, no gene assigned.
- KLMA 30070 misfolding => KLMA 30070 subunit in the cytoplasm. KLMA_30070 Misfolding, no gene assigned.
- 260 ATP + 260 H2O + KLMA 30070 subunit => 260 H+ + 260 ADP + 260 phosphate + 12 L-glycine + 15 L-serine + 20 L-glutamate + 8 L-glutamine + 10 L-aspartate + 13 L-alanine + 7 L-asparagine + 13 L-arginine + 10 L-threonine + 4 L-cysteine + 2 L-tryptophan + 2 L-methionine + 22 L-leucine + 9 L-valine + 16 L-isoleucine + 14 L-lysine + 7 L-proline + 4 L-histidine + 6 L-phenylalanine + 7 L-tyrosine in the cytoplasm. r_KLMA_30070_subunit_degradation, no gene assigned.
- KLMA 30071 peptide => KLMA 30071 folding in the cytoplasm. KLMA_30071 folding into c, no gene assigned.
- KLMA 30071 folding => KLMA 30071 misfolding in the cytoplasm. KLMA_30071 Misfolding, no gene assigned.
- KLMA 30071 misfolding => KLMA 30071 subunit in the cytoplasm. KLMA_30071 Misfolding, no gene assigned.
- 889 ATP + 889 H2O + KLMA 30071 subunit => 889 H+ + 889 ADP + 889 phosphate + 40 L-glycine + 53 L-serine + 52 L-glutamate + 27 L-glutamine + 37 L-aspartate + 35 L-alanine + 31 L-asparagine + 32 L-arginine + 44 L-threonine + 3 L-cysteine + L-tryptophan + 12 L-methionine + 71 L-leucine + 46 L-valine + 56 L-isoleucine + 56 L-lysine + 37 L-proline + 11 L-histidine + 25 L-phenylalanine + 16 L-tyrosine in the cytoplasm. r_KLMA_30071_subunit_degradation, no gene assigned.
- KLMA 30071 folding + KLMA 20264 folding + KLMA 30180 folding => sec Vps1p Chc1p Clc1p complex in the cytoplasm. sec_Vps1p_Chc1p_Clc1p_complex_formation, no gene assigned.
- KLMA 30073 peptide => KLMA 30073 translocate 1 in the cytoplasm. KLMA_30073_Post_translation_PSTA_sec_RAC_complex, no gene assigned.
- ATP + H2O + KLMA 30073 translocate 1 => H+ + ADP + phosphate + KLMA 30073 translocate 2 in the cytoplasm. KLMA_30073_Post_translation_PSTA_sec_Ssa1_Ydj1_Snl1_complex, no gene assigned.
- KLMA 30073 translocate 2 => KLMA 30073 translocate 3 in the cytoplasm. KLMA_30073_Post_translation_PSTA_sec_SEC61SEC63C_complex, no gene assigned.
- KLMA 30075 peptide => KLMA 30075 folding in the cytoplasm. KLMA_30075 folding into c, no gene assigned.
- KLMA 30075 folding => KLMA 30075 misfolding in the cytoplasm. KLMA_30075 Misfolding, no gene assigned.
- KLMA 30075 misfolding => KLMA 30075 subunit in the cytoplasm. KLMA_30075 Misfolding, no gene assigned.
- 626 ATP + 626 H2O + KLMA 30075 subunit => 626 H+ + 626 ADP + 626 phosphate + 21 L-glycine + 33 L-serine + 36 L-glutamate + 18 L-glutamine + 27 L-aspartate + 48 L-alanine + 16 L-asparagine + 28 L-arginine + 30 L-threonine + 4 L-cysteine + 7 L-tryptophan + 13 L-methionine + 53 L-leucine + 33 L-valine + 31 L-isoleucine + 24 L-lysine + 16 L-proline + 13 L-histidine + 22 L-phenylalanine + 10 L-tyrosine in the cytoplasm. r_KLMA_30075_subunit_degradation, no gene assigned.
- KLMA 30086 peptide => KLMA 30086 folding in the cytoplasm. KLMA_30086 folding into c, no gene assigned.
- KLMA 30086 folding => KLMA 30086 misfolding in the cytoplasm. KLMA_30086 Misfolding, no gene assigned.
- KLMA 30086 misfolding => KLMA 30086 subunit in the cytoplasm. KLMA_30086 Misfolding, no gene assigned.
- 374 ATP + 374 H2O + KLMA 30086 subunit => 374 H+ + 374 ADP + 374 phosphate + 25 L-glycine + 13 L-serine + 28 L-glutamate + 8 L-glutamine + 14 L-aspartate + 18 L-alanine + 15 L-asparagine + 14 L-arginine + 21 L-threonine + 5 L-cysteine + 2 L-tryptophan + 6 L-methionine + 27 L-leucine + 22 L-valine + 9 L-isoleucine + 15 L-lysine + 7 L-proline + 14 L-histidine + 14 L-phenylalanine + 12 L-tyrosine in the cytoplasm. r_KLMA_30086_subunit_degradation, no gene assigned.
- KLMA 30088 peptide => KLMA 30088 folding in the cytoplasm. KLMA_30088 folding into c, no gene assigned.
- KLMA 30088 folding => KLMA 30088 misfolding in the cytoplasm. KLMA_30088 Misfolding, no gene assigned.
- KLMA 30088 misfolding => KLMA 30088 subunit in the cytoplasm. KLMA_30088 Misfolding, no gene assigned.
- 911 ATP + 911 H2O + KLMA 30088 subunit => 911 H+ + 911 ADP + 911 phosphate + 53 L-glycine + 33 L-serine + 56 L-glutamate + 19 L-glutamine + 34 L-aspartate + 53 L-alanine + 31 L-asparagine + 23 L-arginine + 44 L-threonine + 7 L-cysteine + 11 L-tryptophan + 19 L-methionine + 58 L-leucine + 53 L-valine + 48 L-isoleucine + 64 L-lysine + 28 L-proline + 19 L-histidine + 17 L-phenylalanine + 32 L-tyrosine in the cytoplasm. r_KLMA_30088_subunit_degradation, no gene assigned.
- KLMA 30093 peptide => KLMA 30093 translocate 1 in the cytoplasm. KLMA_30093 signal peptide recognition, no gene assigned.
- KLMA 30093 translocate 1 => KLMA 30093 translocate 2 in the cytoplasm. KLMA_30093 signal peptide recognition, no gene assigned.
- 2 H2O + 2 GTP + KLMA 30093 translocate 2 => H+ + 2 phosphate + 2 GDP + KLMA 30093 translocate 3 in the cytoplasm. Biding of KLMA_30093-SRPC-SRC to the translocator SEC61C SRCPC and SRC dissociation, no gene assigned.
- 2 H2O + 2 GTP + KLMA 30093 translocate 2 => H+ + 2 phosphate + 2 GDP + KLMA 30093 translocate 3 in the cytoplasm. Biding of KLMA_30093-SRPC-SRC to the translocator SEC61C alternative SRCPC and SRC dissociation, no gene assigned.
- KLMA 30099 peptide => KLMA 30099 folding in the cytoplasm. KLMA_30099 folding into c, no gene assigned.
- KLMA 30099 folding => KLMA 30099 misfolding in the cytoplasm. KLMA_30099 Misfolding, no gene assigned.
- KLMA 30099 misfolding => KLMA 30099 subunit in the cytoplasm. KLMA_30099 Misfolding, no gene assigned.
- 735 ATP + 735 H2O + KLMA 30099 subunit => 735 H+ + 735 ADP + 735 phosphate + 56 L-glycine + 34 L-serine + 39 L-glutamate + 20 L-glutamine + 30 L-aspartate + 42 L-alanine + 23 L-asparagine + 19 L-arginine + 37 L-threonine + 5 L-cysteine + 5 L-tryptophan + 6 L-methionine + 44 L-leucine + 37 L-valine + 36 L-isoleucine + 40 L-lysine + 27 L-proline + 13 L-histidine + 27 L-phenylalanine + 27 L-tyrosine in the cytoplasm. r_KLMA_30099_subunit_degradation, no gene assigned.
- KLMA 30107 peptide => KLMA 30107 translocate 1 in the cytoplasm. KLMA_30107 signal peptide recognition, no gene assigned.
- KLMA 30107 translocate 1 => KLMA 30107 translocate 2 in the cytoplasm. KLMA_30107 signal peptide recognition, no gene assigned.
- 2 H2O + 2 GTP + KLMA 30107 translocate 2 => H+ + 2 phosphate + 2 GDP + KLMA 30107 translocate 3 in the cytoplasm. Biding of KLMA_30107-SRPC-SRC to the translocator SEC61C SRCPC and SRC dissociation, no gene assigned.
- 2 H2O + 2 GTP + KLMA 30107 translocate 2 => H+ + 2 phosphate + 2 GDP + KLMA 30107 translocate 3 in the cytoplasm. Biding of KLMA_30107-SRPC-SRC to the translocator SEC61C alternative SRCPC and SRC dissociation, no gene assigned.
- KLMA 30111 peptide => KLMA 30111 folding in the cytoplasm. KLMA_30111 folding into c, no gene assigned.
- KLMA 30111 folding => KLMA 30111 misfolding in the cytoplasm. KLMA_30111 Misfolding, no gene assigned.
- KLMA 30111 misfolding => KLMA 30111 subunit in the cytoplasm. KLMA_30111 Misfolding, no gene assigned.
- 566 ATP + 566 H2O + KLMA 30111 subunit => 566 H+ + 566 ADP + 566 phosphate + 33 L-glycine + 34 L-serine + 22 L-glutamate + 27 L-glutamine + 21 L-aspartate + 28 L-alanine + 20 L-asparagine + 13 L-arginine + 26 L-threonine + 9 L-cysteine + 5 L-tryptophan + 6 L-methionine + 50 L-leucine + 37 L-valine + 25 L-isoleucine + 26 L-lysine + 16 L-proline + 16 L-histidine + 12 L-phenylalanine + 11 L-tyrosine in the cytoplasm. r_KLMA_30111_subunit_degradation, no gene assigned.
- KLMA 30124 peptide => KLMA 30124 translocate 1 in the cytoplasm. KLMA_30124_Post_translation_PSTB_sec_Sgt2_Get4_Get5_complex, no gene assigned.
- ATP + H2O + KLMA 30124 translocate 1 => H+ + ADP + phosphate + KLMA 30124 translocate 2 in the cytoplasm. KLMA_30124_Post_translation_PSTB_sec_Get3_complex, no gene assigned.
- KLMA 30136 peptide => KLMA 30136 folding in the cytoplasm. KLMA_30136 folding into c, no gene assigned.
- KLMA 30136 folding => KLMA 30136 misfolding in the cytoplasm. KLMA_30136 Misfolding, no gene assigned.
- KLMA 30136 misfolding => KLMA 30136 subunit in the cytoplasm. KLMA_30136 Misfolding, no gene assigned.
- 634 ATP + 634 H2O + KLMA 30136 subunit => 634 H+ + 634 ADP + 634 phosphate + 48 L-glycine + 33 L-serine + 33 L-glutamate + 16 L-glutamine + 25 L-aspartate + 39 L-alanine + 20 L-asparagine + 12 L-arginine + 27 L-threonine + 6 L-cysteine + 3 L-tryptophan + 9 L-methionine + 37 L-leucine + 37 L-valine + 38 L-isoleucine + 37 L-lysine + 20 L-proline + 12 L-histidine + 25 L-phenylalanine + 12 L-tyrosine in the cytoplasm. r_KLMA_30136_subunit_degradation, no gene assigned.
- KLMA 30149 peptide => KLMA 30149 folding in the cytoplasm. KLMA_30149 folding into c, no gene assigned.
- KLMA 30149 folding => KLMA 30149 misfolding in the cytoplasm. KLMA_30149 Misfolding, no gene assigned.
- KLMA 30149 misfolding => KLMA 30149 subunit in the cytoplasm. KLMA_30149 Misfolding, no gene assigned.
- 539 ATP + 539 H2O + KLMA 30149 subunit => 539 H+ + 539 ADP + 539 phosphate + 27 L-glycine + 22 L-serine + 29 L-glutamate + 14 L-glutamine + 31 L-aspartate + 27 L-alanine + 14 L-asparagine + 15 L-arginine + 34 L-threonine + L-cysteine + 5 L-tryptophan + 12 L-methionine + 30 L-leucine + 30 L-valine + 32 L-isoleucine + 37 L-lysine + 12 L-proline + 10 L-histidine + 18 L-phenylalanine + 16 L-tyrosine in the cytoplasm. r_KLMA_30149_subunit_degradation, no gene assigned.
- KLMA 30152 peptide => KLMA 30152 translocate 1 in the cytoplasm. KLMA_30152 signal peptide recognition, no gene assigned.
- KLMA 30152 translocate 1 => KLMA 30152 translocate 2 in the cytoplasm. KLMA_30152 signal peptide recognition, no gene assigned.
- 2 H2O + 2 GTP + KLMA 30152 translocate 2 => H+ + 2 phosphate + 2 GDP + KLMA 30152 translocate 3 in the cytoplasm. Biding of KLMA_30152-SRPC-SRC to the translocator SEC61C SRCPC and SRC dissociation, no gene assigned.
- 2 H2O + 2 GTP + KLMA 30152 translocate 2 => H+ + 2 phosphate + 2 GDP + KLMA 30152 translocate 3 in the cytoplasm. Biding of KLMA_30152-SRPC-SRC to the translocator SEC61C alternative SRCPC and SRC dissociation, no gene assigned.
- KLMA 30154 peptide => KLMA 30154 folding in the cytoplasm. KLMA_30154 folding into c, no gene assigned.
- KLMA 30154 folding => KLMA 30154 misfolding in the cytoplasm. KLMA_30154 Misfolding, no gene assigned.
- KLMA 30154 misfolding => KLMA 30154 subunit in the cytoplasm. KLMA_30154 Misfolding, no gene assigned.
- 868 ATP + 868 H2O + KLMA 30154 subunit => 868 H+ + 868 ADP + 868 phosphate + 32 L-glycine + 43 L-serine + 57 L-glutamate + 16 L-glutamine + 42 L-aspartate + 40 L-alanine + 45 L-asparagine + 43 L-arginine + 32 L-threonine + 5 L-cysteine + 10 L-tryptophan + 16 L-methionine + 61 L-leucine + 39 L-valine + 37 L-isoleucine + 32 L-lysine + 32 L-proline + 22 L-histidine + 35 L-phenylalanine + 30 L-tyrosine in the cytoplasm. r_KLMA_30154_subunit_degradation, no gene assigned.
- KLMA 30155 peptide => KLMA 30155 translocate 1 in the cytoplasm. KLMA_30155_Post_translation_PSTA_sec_RAC_complex, no gene assigned.
- ATP + H2O + KLMA 30155 translocate 1 => H+ + ADP + phosphate + KLMA 30155 translocate 2 in the cytoplasm. KLMA_30155_Post_translation_PSTA_sec_Ssa1_Ydj1_Snl1_complex, no gene assigned.
- KLMA 30155 translocate 2 => KLMA 30155 translocate 3 in the cytoplasm. KLMA_30155_Post_translation_PSTA_sec_SEC61SEC63C_complex, no gene assigned.
- KLMA 30158 peptide => KLMA 30158 translocate 1 in the cytoplasm. KLMA_30158 signal peptide recognition, no gene assigned.
- KLMA 30158 translocate 1 => KLMA 30158 translocate 2 in the cytoplasm. KLMA_30158 signal peptide recognition, no gene assigned.
- 2 H2O + 2 GTP + KLMA 30158 translocate 2 => H+ + 2 phosphate + 2 GDP + KLMA 30158 translocate 3 in the cytoplasm. Biding of KLMA_30158-SRPC-SRC to the translocator SEC61C SRCPC and SRC dissociation, no gene assigned.
- 2 H2O + 2 GTP + KLMA 30158 translocate 2 => H+ + 2 phosphate + 2 GDP + KLMA 30158 translocate 3 in the cytoplasm. Biding of KLMA_30158-SRPC-SRC to the translocator SEC61C alternative SRCPC and SRC dissociation, no gene assigned.
- KLMA 30164 peptide => KLMA 30164 translocate 1 in the cytoplasm. KLMA_30164 signal peptide recognition, no gene assigned.
- KLMA 30164 translocate 1 => KLMA 30164 translocate 2 in the cytoplasm. KLMA_30164 signal peptide recognition, no gene assigned.
- 2 H2O + 2 GTP + KLMA 30164 translocate 2 => H+ + 2 phosphate + 2 GDP + KLMA 30164 translocate 3 in the cytoplasm. Biding of KLMA_30164-SRPC-SRC to the translocator SEC61C SRCPC and SRC dissociation, no gene assigned.
- 2 H2O + 2 GTP + KLMA 30164 translocate 2 => H+ + 2 phosphate + 2 GDP + KLMA 30164 translocate 3 in the cytoplasm. Biding of KLMA_30164-SRPC-SRC to the translocator SEC61C alternative SRCPC and SRC dissociation, no gene assigned.
- KLMA 30168 peptide => KLMA 30168 folding in the cytoplasm. KLMA_30168 folding into c, no gene assigned.
- KLMA 30168 folding => KLMA 30168 misfolding in the cytoplasm. KLMA_30168 Misfolding, no gene assigned.
- KLMA 30168 misfolding => KLMA 30168 subunit in the cytoplasm. KLMA_30168 Misfolding, no gene assigned.
- 442 ATP + 442 H2O + KLMA 30168 subunit => 442 H+ + 442 ADP + 442 phosphate + 14 L-glycine + 25 L-serine + 26 L-glutamate + 9 L-glutamine + 23 L-aspartate + 33 L-alanine + 19 L-asparagine + 9 L-arginine + 20 L-threonine + 7 L-cysteine + L-tryptophan + 10 L-methionine + 25 L-leucine + 23 L-valine + 23 L-isoleucine + 28 L-lysine + 8 L-proline + 9 L-histidine + 22 L-phenylalanine + 7 L-tyrosine in the cytoplasm. r_KLMA_30168_subunit_degradation, no gene assigned.
- KLMA 30194 peptide => KLMA 30194 translocate 1 in the cytoplasm. KLMA_30194_Post_translation_PSTA_sec_RAC_complex, no gene assigned.
- ATP + H2O + KLMA 30194 translocate 1 => H+ + ADP + phosphate + KLMA 30194 translocate 2 in the cytoplasm. KLMA_30194_Post_translation_PSTA_sec_Ssa1_Ydj1_Snl1_complex, no gene assigned.
- KLMA 30194 translocate 2 => KLMA 30194 translocate 3 in the cytoplasm. KLMA_30194_Post_translation_PSTA_sec_SEC61SEC63C_complex, no gene assigned.
- KLMA 30199 peptide => KLMA 30199 folding in the cytoplasm. KLMA_30199 folding into c, no gene assigned.
- KLMA 30199 folding => KLMA 30199 misfolding in the cytoplasm. KLMA_30199 Misfolding, no gene assigned.
- KLMA 30199 misfolding => KLMA 30199 subunit in the cytoplasm. KLMA_30199 Misfolding, no gene assigned.
- 526 ATP + 526 H2O + KLMA 30199 subunit => 526 H+ + 526 ADP + 526 phosphate + 15 L-glycine + 21 L-serine + 45 L-glutamate + 8 L-glutamine + 22 L-aspartate + 40 L-alanine + 21 L-asparagine + 16 L-arginine + 16 L-threonine + 3 L-cysteine + 6 L-tryptophan + 13 L-methionine + 35 L-leucine + 21 L-valine + 25 L-isoleucine + 36 L-lysine + 12 L-proline + 11 L-histidine + 29 L-phenylalanine + 11 L-tyrosine in the cytoplasm. r_KLMA_30199_subunit_degradation, no gene assigned.
- KLMA 30203 peptide => KLMA 30203 folding in the cytoplasm. KLMA_30203 folding into c, no gene assigned.
- KLMA 30203 folding => KLMA 30203 misfolding in the cytoplasm. KLMA_30203 Misfolding, no gene assigned.
- KLMA 30203 misfolding => KLMA 30203 subunit in the cytoplasm. KLMA_30203 Misfolding, no gene assigned.
- 669 ATP + 669 H2O + KLMA 30203 subunit => 669 H+ + 669 ADP + 669 phosphate + 23 L-glycine + 31 L-serine + 30 L-glutamate + 27 L-glutamine + 31 L-aspartate + 24 L-alanine + 24 L-asparagine + 22 L-arginine + 33 L-threonine + 8 L-cysteine + 7 L-tryptophan + 14 L-methionine + 55 L-leucine + 30 L-valine + 25 L-isoleucine + 39 L-lysine + 25 L-proline + 11 L-histidine + 28 L-phenylalanine + 29 L-tyrosine in the cytoplasm. r_KLMA_30203_subunit_degradation, no gene assigned.
- KLMA 30204 peptide => KLMA 30204 translocate 1 in the cytoplasm. KLMA_30204 signal peptide recognition, no gene assigned.
- KLMA 30204 translocate 1 => KLMA 30204 translocate 2 in the cytoplasm. KLMA_30204 signal peptide recognition, no gene assigned.
- 2 H2O + 2 GTP + KLMA 30204 translocate 2 => H+ + 2 phosphate + 2 GDP + KLMA 30204 translocate 3 in the cytoplasm. Biding of KLMA_30204-SRPC-SRC to the translocator SEC61C SRCPC and SRC dissociation, no gene assigned.
- 2 H2O + 2 GTP + KLMA 30204 translocate 2 => H+ + 2 phosphate + 2 GDP + KLMA 30204 translocate 3 in the cytoplasm. Biding of KLMA_30204-SRPC-SRC to the translocator SEC61C alternative SRCPC and SRC dissociation, no gene assigned.
- KLMA 30208 peptide => KLMA 30208 translocate 1 in the cytoplasm. KLMA_30208_Post_translation_PSTA_sec_RAC_complex, no gene assigned.
- ATP + H2O + KLMA 30208 translocate 1 => H+ + ADP + phosphate + KLMA 30208 translocate 2 in the cytoplasm. KLMA_30208_Post_translation_PSTA_sec_Ssa1_Ydj1_Snl1_complex, no gene assigned.
- KLMA 30208 translocate 2 => KLMA 30208 translocate 3 in the cytoplasm. KLMA_30208_Post_translation_PSTA_sec_SEC61SEC63C_complex, no gene assigned.
- KLMA 30211 peptide => KLMA 30211 folding in the cytoplasm. KLMA_30211 folding into c, no gene assigned.
- KLMA 30211 folding => KLMA 30211 misfolding in the cytoplasm. KLMA_30211 Misfolding, no gene assigned.
- KLMA 30211 misfolding => KLMA 30211 subunit in the cytoplasm. KLMA_30211 Misfolding, no gene assigned.
- 516 ATP + 516 H2O + KLMA 30211 subunit => 516 H+ + 516 ADP + 516 phosphate + 27 L-glycine + 20 L-serine + 31 L-glutamate + 18 L-glutamine + 22 L-aspartate + 31 L-alanine + 18 L-asparagine + 9 L-arginine + 14 L-threonine + 3 L-cysteine + L-tryptophan + 9 L-methionine + 38 L-leucine + 31 L-valine + 21 L-isoleucine + 43 L-lysine + 26 L-proline + 6 L-histidine + 16 L-phenylalanine + 14 L-tyrosine in the cytoplasm. r_KLMA_30211_subunit_degradation, no gene assigned.
- KLMA 30221 peptide => KLMA 30221 translocate 1 in the cytoplasm. KLMA_30221 signal peptide recognition, no gene assigned.
- KLMA 30221 translocate 1 => KLMA 30221 translocate 2 in the cytoplasm. KLMA_30221 signal peptide recognition, no gene assigned.
- 2 H2O + 2 GTP + KLMA 30221 translocate 2 => H+ + 2 phosphate + 2 GDP + KLMA 30221 translocate 3 in the cytoplasm. Biding of KLMA_30221-SRPC-SRC to the translocator SEC61C SRCPC and SRC dissociation, no gene assigned.
- 2 H2O + 2 GTP + KLMA 30221 translocate 2 => H+ + 2 phosphate + 2 GDP + KLMA 30221 translocate 3 in the cytoplasm. Biding of KLMA_30221-SRPC-SRC to the translocator SEC61C alternative SRCPC and SRC dissociation, no gene assigned.
- KLMA 30225 peptide => KLMA 30225 folding in the cytoplasm. KLMA_30225 folding into c, no gene assigned.
- KLMA 30225 folding => KLMA 30225 misfolding in the cytoplasm. KLMA_30225 Misfolding, no gene assigned.
- KLMA 30225 misfolding => KLMA 30225 subunit in the cytoplasm. KLMA_30225 Misfolding, no gene assigned.
- 442 ATP + 442 H2O + KLMA 30225 subunit => 442 H+ + 442 ADP + 442 phosphate + 20 L-glycine + 22 L-serine + 26 L-glutamate + 13 L-glutamine + 15 L-aspartate + 22 L-alanine + 14 L-asparagine + 15 L-arginine + 19 L-threonine + 5 L-cysteine + 3 L-tryptophan + 15 L-methionine + 26 L-leucine + 21 L-valine + 23 L-isoleucine + 23 L-lysine + 20 L-proline + 9 L-histidine + 21 L-phenylalanine + 9 L-tyrosine in the cytoplasm. r_KLMA_30225_subunit_degradation, no gene assigned.
- KLMA 30227 peptide => KLMA 30227 folding in the cytoplasm. KLMA_30227 folding into c, no gene assigned.
- KLMA 30227 folding => KLMA 30227 misfolding in the cytoplasm. KLMA_30227 Misfolding, no gene assigned.
- KLMA 30227 misfolding => KLMA 30227 subunit in the cytoplasm. KLMA_30227 Misfolding, no gene assigned.
- 2502 ATP + 2502 H2O + KLMA 30227 subunit => 2502 H+ + 2502 ADP + 2502 phosphate + 92 L-glycine + 218 L-serine + 92 L-glutamate + 73 L-glutamine + 127 L-aspartate + 93 L-alanine + 151 L-asparagine + 78 L-arginine + 132 L-threonine + 16 L-cysteine + 12 L-tryptophan + 41 L-methionine + 207 L-leucine + 104 L-valine + 119 L-isoleucine + 129 L-lysine + 80 L-proline + 53 L-histidine + 66 L-phenylalanine + 43 L-tyrosine in the cytoplasm. r_KLMA_30227_subunit_degradation, no gene assigned.
- KLMA 30233 peptide => KLMA 30233 translocate 1 in the cytoplasm. KLMA_30233 signal peptide recognition, no gene assigned.
- KLMA 30233 translocate 1 => KLMA 30233 translocate 2 in the cytoplasm. KLMA_30233 signal peptide recognition, no gene assigned.
- 2 H2O + 2 GTP + KLMA 30233 translocate 2 => H+ + 2 phosphate + 2 GDP + KLMA 30233 translocate 3 in the cytoplasm. Biding of KLMA_30233-SRPC-SRC to the translocator SEC61C SRCPC and SRC dissociation, no gene assigned.
- 2 H2O + 2 GTP + KLMA 30233 translocate 2 => H+ + 2 phosphate + 2 GDP + KLMA 30233 translocate 3 in the cytoplasm. Biding of KLMA_30233-SRPC-SRC to the translocator SEC61C alternative SRCPC and SRC dissociation, no gene assigned.
- KLMA 30234 peptide => KLMA 30234 translocate 1 in the cytoplasm. KLMA_30234 signal peptide recognition, no gene assigned.
- KLMA 30234 translocate 1 => KLMA 30234 translocate 2 in the cytoplasm. KLMA_30234 signal peptide recognition, no gene assigned.
- 2 H2O + 2 GTP + KLMA 30234 translocate 2 => H+ + 2 phosphate + 2 GDP + KLMA 30234 translocate 3 in the cytoplasm. Biding of KLMA_30234-SRPC-SRC to the translocator SEC61C SRCPC and SRC dissociation, no gene assigned.
- 2 H2O + 2 GTP + KLMA 30234 translocate 2 => H+ + 2 phosphate + 2 GDP + KLMA 30234 translocate 3 in the cytoplasm. Biding of KLMA_30234-SRPC-SRC to the translocator SEC61C alternative SRCPC and SRC dissociation, no gene assigned.
- KLMA 30247 peptide => KLMA 30247 translocate 1 in the cytoplasm. KLMA_30247 signal peptide recognition, no gene assigned.
- KLMA 30247 translocate 1 => KLMA 30247 translocate 2 in the cytoplasm. KLMA_30247 signal peptide recognition, no gene assigned.
- 2 H2O + 2 GTP + KLMA 30247 translocate 2 => H+ + 2 phosphate + 2 GDP + KLMA 30247 translocate 3 in the cytoplasm. Biding of KLMA_30247-SRPC-SRC to the translocator SEC61C SRCPC and SRC dissociation, no gene assigned.
- 2 H2O + 2 GTP + KLMA 30247 translocate 2 => H+ + 2 phosphate + 2 GDP + KLMA 30247 translocate 3 in the cytoplasm. Biding of KLMA_30247-SRPC-SRC to the translocator SEC61C alternative SRCPC and SRC dissociation, no gene assigned.
- KLMA 30250 peptide => KLMA 30250 folding in the cytoplasm. KLMA_30250 folding into c, no gene assigned.
- KLMA 30250 folding => KLMA 30250 misfolding in the cytoplasm. KLMA_30250 Misfolding, no gene assigned.
- KLMA 30250 misfolding => KLMA 30250 subunit in the cytoplasm. KLMA_30250 Misfolding, no gene assigned.
- 799 ATP + 799 H2O + KLMA 30250 subunit => 799 H+ + 799 ADP + 799 phosphate + 46 L-glycine + 54 L-serine + 43 L-glutamate + 36 L-glutamine + 30 L-aspartate + 31 L-alanine + 26 L-asparagine + 28 L-arginine + 39 L-threonine + 6 L-cysteine + 3 L-tryptophan + 11 L-methionine + 70 L-leucine + 47 L-valine + 39 L-isoleucine + 35 L-lysine + 26 L-proline + 12 L-histidine + 21 L-phenylalanine + 13 L-tyrosine in the cytoplasm. r_KLMA_30250_subunit_degradation, no gene assigned.
- KLMA 30254 peptide => KLMA 30254 folding in the cytoplasm. KLMA_30254 folding into c, no gene assigned.
- KLMA 30254 folding => KLMA 30254 misfolding in the cytoplasm. KLMA_30254 Misfolding, no gene assigned.
- KLMA 30254 misfolding => KLMA 30254 subunit in the cytoplasm. KLMA_30254 Misfolding, no gene assigned.
- 911 ATP + 911 H2O + KLMA 30254 subunit => 911 H+ + 911 ADP + 911 phosphate + 52 L-glycine + 68 L-serine + 45 L-glutamate + 29 L-glutamine + 65 L-aspartate + 76 L-alanine + 35 L-asparagine + 22 L-arginine + 42 L-threonine + L-cysteine + 6 L-tryptophan + 15 L-methionine + 46 L-leucine + 39 L-valine + 34 L-isoleucine + 39 L-lysine + 51 L-proline + 19 L-histidine + 13 L-phenylalanine + 5 L-tyrosine in the cytoplasm. r_KLMA_30254_subunit_degradation, no gene assigned.
- KLMA 30267 peptide => KLMA 30267 translocate 1 in the cytoplasm. KLMA_30267 signal peptide recognition, no gene assigned.
- KLMA 30267 translocate 1 => KLMA 30267 translocate 2 in the cytoplasm. KLMA_30267 signal peptide recognition, no gene assigned.
- 2 H2O + 2 GTP + KLMA 30267 translocate 2 => H+ + 2 phosphate + 2 GDP + KLMA 30267 translocate 3 in the cytoplasm. Biding of KLMA_30267-SRPC-SRC to the translocator SEC61C SRCPC and SRC dissociation, no gene assigned.